One subsystem of Lactobacillus plantarum strain SRCM101060 (Tjmoutinho/Lactobacillus), a genome-scale metabolic model of Lactiplantibacillus plantarum: 3 reactions and 2 genes.
The model file names no subsystems; reactions are grouped by the subsystem or pathway that their identifiers have in BiGG, VMH, KEGG or MetaCyc, so a group may be only a fragment of its pathway.

1. Acylamide aminohydrolase, EC 3.5.1.4
   H2O + Benzamide → NH3 + Benzoate  (cytosol)
   Genes: 1590_._268_._peg_._2060

2. rxn03721, EC 3.1.8.1
   H2O + DNTP ⇌ H+ + PNP + DETP  (cytosol)
   Genes: 1590_._268_._peg_._1090

3. rxn03837, EC 3.1.8.1
   H2O + Paraoxon ⇌ H+ + PNP + Diethylphosphoric acid  (cytosol)
   Genes: 1590_._268_._peg_._1090

Subsystem: Aminobenzoate degradation